One subsystem of AGORA2 Rhodococcus erythropolis PR4, a genome-scale metabolic model of Rhodococcus erythropolis PR4, version 2.01: 13 reactions and 16 genes.

- 2 ATP + L-glutamine + H2O + Bicarbonate → 2 ADP + Carbamoyl phosphate + L-glutamate + 2 H+ + phosphate in the cytosol. Carbamoyl-Phosphate Synthase (Glutamine-Hydrolysing) (EC 6.3.5.5), encoded by 234621.6.3504_4.peg or 234621.6.3505_1.peg.
- L-aspartate + Carbamoyl phosphate → N-Carbamoyl-L-aspartate + H+ + phosphate in the cytosol. aspartate carbamoyltransferase (EC 2.1.3.2), encoded by 234621.6.3501_5.peg.
- (S)-dihydroorotate + H2O ⇌ N-Carbamoyl-L-aspartate + H+ in the cytosol. Dihydroorotase (EC 3.5.2.3), encoded by 234621.6.3502_6.peg.
- ATP + L-glutamine + H2O + UTP → ADP + CTP + L-glutamate + 2 H+ + phosphate in the cytosol. CTP Synthase (Glutamine) (EC 6.3.4.2), encoded by 234621.6.3768_19.peg.
- (S)-dihydroorotate + Ubiquinone-8 → Orotate + Ubiquinol-8 in the cytosol. dihydoorotic acid dehydrogenase (quinone8) (EC 1.3.5.2), encoded by 234621.6.3717_7.peg.
- Orotate + 5-Phospho-alpha-D-ribose 1-diphosphate → Orotidine 5-phosphate + Diphosphate in the cytosol. Orotidine-5-phosphate pyrophosphate phosphoribosyltransferase (EC 2.4.2.10), encoded by 234621.6.1869_13.peg.
- H+ + Orotidine 5-phosphate → CO2 + UMP in the cytosol. Orotidine-5-Phosphate Decarboxylase (EC 4.1.1.23), encoded by 234621.6.3506_14.peg.
- (S)-dihydroorotate + Menaquinone 8 → Menaquinol 8 + Orotate in the cytosol. dihydroorotic acid (menaquinone-8) (EC 1.3.5.2), encoded by 234621.6.3717_7.peg.
- GTP + Thymidine → dTMP + GDP + H+ in the cytosol. thymidine kinase GTPThymidine (EC 2.7.1.21), no gene assigned.
- ATP + Uridine → ADP + H+ + UMP in the cytosol. Uridine Kinase (ATP:Uridine) (EC 2.7.1.213, 2.7.1.48), encoded by g.461.peg.289 or g.461.peg.2206.
- GTP + Uridine → GDP + H+ + UMP in the cytosol. uridine kinase (GTP:Uridine) (EC 2.7.1.48), encoded by g.461.peg.2206 or g.461.peg.289.
- ITP(3-) + Uridine → H+ + IDP(3-) + UMP in the cytosol. uridine kinase (ITP:Uridine) (EC 2.7.1.48), encoded by g.461.peg.2206 or g.461.peg.289.
- alpha-D-Ribose 5-phosphate + uracil ⇌ H2O + Pseudouridine 5-phosphate in the cytosol. yUMP synthetase (EC 4.2.1.70), encoded by (g.461.peg.2524 and g.461.peg.1136) or (unknown gene and (g.461.peg.4632 or g.461.peg.2330 or g.461.peg.4404) and unknown genes and g.461.peg.3498 and unknown gene).

Subsystem: Pyrimidine synthesis